azospira_genomic (mishakula-group/community_sampling): PWY1
Organism: an organism or community that the file does not name
3 reactions and 2 genes.
The model file names no subsystems; reactions are grouped by the subsystem or pathway that their identifiers have in BiGG, VMH, KEGG or MetaCyc, so a group may be only a fragment of its pathway.

- 4 H+0 + O20 + 4 Cytochrome c2+0 -> 2 H2O0 + 4 Cytochrome c3+0 in the oryzae_c. Ferrocytochrome-c:oxygen oxidoreductase (EC 1.9.3.1), encoded by oryzae_NC_016616_1_1711022_1712389 and oryzae_NC_016616_1_1712468_1713076. Closed in the default model.
- 6 H+0 [oryzae_c] + 0.5 O20 [oryzae_c] + 2 Cytochrome c2+0 [oryzae_c] -> H2O0 [oryzae_c] + 2 Cytochrome c3+0 [oryzae_c] + 4 H+ [oryzae_p]. cytochrome-c oxidase (H+/e- = 2) (EC 1.9.3.1), encoded by oryzae_NC_016616_1_1711022_1712389 and oryzae_NC_016616_1_1712468_1713076. Closed in the default model.
- 6 H+0 [oryzae_c] + 2 Cytochrome c2+0 [oryzae_c] + O20 [oryzae_c] + 0.01 oryzae_CYOO upper bound [fraction_reaction] -> 2 H2O0 [oryzae_c] + 2 Cytochrome c3+0 [oryzae_c] + 2 H+ [oryzae_p]. cytochrome-c oxidase (2 protons translocated) (EC 1.9.3.1), encoded by oryzae_NC_016616_1_1711022_1712389 and oryzae_NC_016616_1_1712468_1713076.

Genes: oryzae_NC_016616_1_1711022_1712389, oryzae_NC_016616_1_1712468_1713076